AGORA 1.03 Acinetobacter haemolyticus NIPH 261: Reactions with no subsystem
Organism: Acinetobacter haemolyticus NIPH 261
18 reactions and 30 genes.

1. ATP synthase (four protons for one ATP)
   ADP [cytosol] + 4 proton [extracellular space] + hydrogenphosphate [cytosol] -> ATP [cytosol] + Water [cytosol] + 3 proton [cytosol]
   Genes: 1217986.3.peg.3210 and 1217986.3.peg.3211 and 1217986.3.peg.3212 and 1217986.3.peg.3213 and 1217986.3.peg.3214 and 1217986.3.peg.3215 and 1217986.3.peg.3216 and 1217986.3.peg.3217

2. cytochrome oxidase bd (ubiquinol-8: 2 protons)
   2 proton [cytosol] + 0.5 O2 [cytosol] + Ubiquinol-8 [cytosol] -> Water [cytosol] + 2 proton [extracellular space] + Ubiquinone-8 [cytosol]
   Genes: 1217986.3.peg.1857 and 1217986.3.peg.1858

3. FMNH2-dependent monooxygenase, EC 1.14.14.5
   Reduced FMN + Isethionic acid + O2 -> FMN + glycolaldehyde + Water + proton + Sulfite  (cytosol)
   Genes: g.31235.CDS.3158

4. FMNH2-dependent monooxygenase (methanesulfonate), EC 1.14.14.34, 1.14.14.5, 1.14.14.
   Reduced FMN + methanesulfonate + O2 -> formaldehyde + FMN + Water + proton + Sulfite  (cytosol)
   Genes: g.31235.CDS.3158

5. FMNH2-dependent monooxygenase (ethanesulfonate)
   ethanesulfonate + Reduced FMN + O2 -> acetaldehyde + FMN + Water + proton + Sulfite  (cytosol)
   Genes: g.31235.CDS.3158

6. FMNH2-dependent monooxygenase (butanesulfonate), EC 1.14.14.5
   butanesulfonate + Reduced FMN + O2 -> Butanal + FMN + Water + proton + Sulfite  (cytosol)
   Genes: g.31235.CDS.3158

7. FMN-dependent monooxygenase (hexanesulfonate)
   Reduced FMN + hexanesulfonate + O2 -> FMN + Water + proton + hexanal + Sulfite  (cytosol)
   Genes: g.31235.CDS.3158

8. FMNH2-dependent monooxygenase (sulfoacetate)
   Reduced FMN + O2 + sulfoacetate -> FMN + glyoxylate + Water + proton + Sulfite  (cytosol)
   Genes: g.31235.CDS.3158

9. ferredoxin oxidoreductase
   Reduced ferredoxin + Nicotinamide adenine dinucleotide phosphate <-> Oxidized ferredoxin + proton + Nicotinamide adenine dinucleotide phosphate - reduced  (cytosol)
   Genes: g.31235.CDS.2799 or g.31235.CDS.2768

10. hydrogenase (ubiquinone-8: 2 protons)
   Hydrogen [cytosol] + 2 proton [cytosol] + Ubiquinone-8 [cytosol] -> 2 proton [extracellular space] + Ubiquinol-8 [cytosol]
   Genes: unknown genes and g.31235.CDS.1383 and unknown genes

11. NADH dehydrogenase (ubiquinone-8 )
   proton + Nicotinamide adenine dinucleotide - reduced + Ubiquinone-8 -> Nicotinamide adenine dinucleotide + Ubiquinol-8  (cytosol)
   Genes: g.31235.CDS.2986

12. NADH dehydrogenase (ubiquinone-8 & 3.5 protons), EC 1.6.5.3
   4.5 proton [cytosol] + Nicotinamide adenine dinucleotide - reduced [cytosol] + Ubiquinone-8 [cytosol] -> 3.5 proton [extracellular space] + Nicotinamide adenine dinucleotide [cytosol] + Ubiquinol-8 [cytosol]
   Genes: g.31235.CDS.2727 and g.31235.CDS.2727 and g.31235.CDS.2360 and g.31235.CDS.2613 and g.31235.CDS.2581 and g.31235.CDS.2003 and g.31235.CDS.2905 and g.31235.CDS.2271 and g.31235.CDS.2652 and g.31235.CDS.2965 and g.31235.CDS.2698 and g.31235.CDS.2611 and g.31235.CDS.2994 and g.31235.CDS.2341

13. NADH dehydrogenase (demethylmenaquinone-8 & 0 protons)
   2-Demethylmenaquinone 8 + proton + Nicotinamide adenine dinucleotide - reduced -> 2-Demethylmenaquinol 8 + Nicotinamide adenine dinucleotide  (cytosol)
   Genes: g.31235.CDS.2986

14. nitrite Reductase (NADH), EC 1.7.1.15, 1.7.1.4
   5 proton + 3 Nicotinamide adenine dinucleotide - reduced + Nitrite -> 2 Water + 3 Nicotinamide adenine dinucleotide + Ammonium  (cytosol)
   Genes: 1217986.3.peg.2081 and 1217986.3.peg.2082

15. Nitrite reductase (NADP), EC 1.7.1.4
   5 proton + 3 Nicotinamide adenine dinucleotide phosphate - reduced + Nitrite -> 2 Water + 3 Nicotinamide adenine dinucleotide phosphate + Ammonium  (cytosol)
   Genes: 1217986.3.peg.2081 and 1217986.3.peg.2082

16. cytochrome oxidase bd (menaquinol-8: 2 protons)
   2 proton [cytosol] + Menaquinol 8 [cytosol] + 0.5 O2 [cytosol] -> Water [cytosol] + 2 proton [extracellular space] + Menaquinone 8 [cytosol]
   Genes: 1217986.3.peg.1857 and 1217986.3.peg.1858

17. NADH dehydrogenase (menaquinone-8 & 0 protons)
   proton + Menaquinone 8 + Nicotinamide adenine dinucleotide - reduced -> Menaquinol 8 + Nicotinamide adenine dinucleotide  (cytosol)
   Genes: g.31235.CDS.2986

18. biomass269
   0.0030965 10-Formyltetrahydrofolate + 0.0030965 2-Demethylmenaquinone 8 + 0.0030965 5-Methyltetrahydrofolate + 0.0030965 acyl carrier protein + 0.025011 Peptidoglycan polymer (n subunits) + 0.0030965 Adenosylcobalamin + 0.42793 L-alanine + 0.0030965 S-Adenosyl-L-methionine + 0.2467 L-argininium(1+) + 0.20083 L-asparagine + 0.20083 L-aspartate(1-) + 40.1102 ATP + 0.0030965 calcium(2+) + 0.0030965 Chloride + 0.010648 cardiolipin (tetraoctadecanoyl, n-C18:0) + 0.010648 cardiolipin (14-methyl-hexadecanoyl, anteiso-C17) + 0.010648 cardiolipin (15-methyl-hexadecanoyl, iso-C17) + 0.0030965 Coenzyme A + 0.0030965 Co2+ + 0.025011 core oligosaccharide lipid A + 0.084104 CTP + 0.0030965 Cu2+ + 0.076146 L-cysteine + 0.019352 dATP + 0.012692 dCTP + 0.012692 dGTP + DNA replication + 0.019352 dTTP + 0.0030965 Flavin adenine dinucleotide oxidized + 0.0030965 Fe2+ + 0.0030965 Fe3+ + 0.21909 L-glutamine + 0.21909 L-glutamate(1-) + 0.50987 Glycine + 0.0030965 Reduced glutathione + 0.13541 GTP + 35.5403 Water + 0.079264 L-histidine + 0.2418 L-isoleucine + 0.0030965 potassium + 0.37539 L-leucine + 0.28544 L-lysinium(1+) + 0.1278 L-methionine + 0.0030965 magnesium + 0.0030965 Mn2+ + 0.0030965 Menaquinone 8 + 0.0030965 Nicotinamide adenine dinucleotide + 0.0030965 Nicotinamide adenine dinucleotide phosphate + 0.010648 phosphatidylethanolamine (dioctadecanoyl, n-C18:0) + 0.010648 Phosphatidylethanolamine (14-methyl-hexadecanoyl, anteiso-C17) + 0.010648 Phosphatidylethanolamine (15-methyl-hexadecanoyl, iso-C17) + 0.010648 Phosphatidylglycerol (dioctadecanoyl, n-C18:0) + 0.010648 Phosphatidylglycerol (14-methyl-hexadecanoyl, anteiso-C17) + 0.010648 Phosphatidylglycerol (15-methyl-hexadecanoyl, iso-C17) + 0.15452 L-phenylalanine + 0.0030965 Protoheme + 0.18435 L-proline + Protein biosynthesis + 0.0030965 Putrescine + 0.0030965 Pyridoxal 5-phosphate + 0.0030965 Ubiquinone-8 + 0.0030965 Riboflavin + RNA transcription + 0.17946 L-serine + 0.0030965 Siroheme + 0.0030965 sulfate + 0.0030965 Spermidine + 0.0030965 5,6,7,8-Tetrahydrofolate + 0.0030965 Thiamine diphosphate + 0.21107 L-threonine + 0.047202 L-tryptophan + 0.12068 L-tyrosine + 0.025011 Undecaprenyl diphosphate + 0.090832 UTP + 0.35223 L-valine + 0.0030965 Zinc -> 0.025011 Peptidoglycan polymer (n-1 subunits) + 40 ADP + 0.0030965 apoprotein + Produced biomass + 0.0030965 Cobinamide + 0.0030965 5,6-Dimethylbenzimidazole + 40 proton + 39.9969 hydrogenphosphate + 0.48461 Diphosphate  (cytosol)